AGORA2 Escherichia coli TW10598: Purine synthesis
Organism: Escherichia coli TW10598
13 reactions and 13 genes.

1. adenylsuccinate lyase, EC 4.3.2.2
   N6-(1,2-Dicarboxyethyl)-AMP <=> AMP + Fumarate  (cytosol)
   Genes: TW10598_RS08615

2. adenylosuccinate lyase, EC 4.3.2.2
   (S)-2-[5-Amino-1-(5-phospho-D-ribosyl)imidazole-4-carboxamido]succinate <=> 5-Amino-1-(5-Phospho-D-ribosyl)imidazole-4-carboxamide + Fumarate  (cytosol)
   Genes: TW10598_RS08615

3. Phosphoribosylaminoimidazolecarboxamide Formyltransferase, EC 2.1.2.3
   10-Formyltetrahydrofolate + 5-Amino-1-(5-Phospho-D-ribosyl)imidazole-4-carboxamide <=> 5-Formamido-1-(5-phospho-D-ribosyl)imidazole-4-carboxamide + 5,6,7,8-Tetrahydrofolate  (cytosol)
   Genes: 913091.3.153_12.peg

4. IMP Cyclohydrolase, EC 2.1.2.3, 3.5.4.10
   H2O + IMP <=> 5-Formamido-1-(5-phospho-D-ribosyl)imidazole-4-carboxamide  (cytosol)
   Genes: 913091.3.153_12.peg

5. Glutamine Phosphoribosyldiphosphate Amidotransferase, EC 2.4.2.14
   L-glutamine + H2O + 5-Phospho-alpha-D-ribose 1-diphosphate => L-glutamate + Diphosphate + 5-Phospho-beta-D-ribosylamine  (cytosol)
   Genes: 913091.3.4403.peg

6. phosphoribosylglycinamide synthetase, EC 6.3.4.13
   ATP + Glycine + 5-Phospho-beta-D-ribosylamine => ADP + N1-(5-Phospho-D-ribosyl)glycinamide + H+ + phosphate  (cytosol)
   Genes: 913091.3.154.peg

7. phosphoribosylglycinamide formyltransferase, irreversible, EC 2.1.2.2
   10-Formyltetrahydrofolate + N1-(5-Phospho-D-ribosyl)glycinamide => N2-Formyl-N1-(5-phospho-D-ribosyl)glycinamide + H+ + 5,6,7,8-Tetrahydrofolate  (cytosol)
   Genes: 913091.3.4071_4.peg or 913091.3.954_3.peg

8. Phosphoribosylformylglycinamidine Synthase, EC 6.3.5.3
   ATP + N2-Formyl-N1-(5-phospho-D-ribosyl)glycinamide + L-glutamine + H2O => ADP + 2-(Formamido)-N1-(5-phospho-D-ribosyl)acetamidine + L-glutamate + H+ + phosphate  (cytosol)
   Genes: 913091.3.890_5_6.peg or 913091.3.890_5_6.peg

9. phosphoribosylaminoimidazole synthase, EC 6.3.3.1
   ATP + 2-(Formamido)-N1-(5-phospho-D-ribosyl)acetamidine => ADP + 5-amino-1-(5-phospho-D-ribosyl)imidazole + 2 H+ + phosphate  (cytosol)
   Genes: 913091.3.955_8.peg

10. Phosphoribosylaminoimidazole carboxylase, EC 4.1.1.21
   5-amino-1-(5-phospho-D-ribosyl)imidazole + ATP + Bicarbonate => 5-amino-1-(5-phospho-D-ribosyl)imidazole-4-carboxylate + ADP + H+ + phosphate  (cytosol)
   Genes: 913091.3.1182_22.peg or 913091.3.1183_9.peg

11. phosphoribosylaminoimidazolesuccinocarboxamide synthase, EC 6.3.2.6
   5-amino-1-(5-phospho-D-ribosyl)imidazole-4-carboxylate + L-aspartate + ATP => (S)-2-[5-Amino-1-(5-phospho-D-ribosyl)imidazole-4-carboxamido]succinate + ADP + H+ + phosphate  (cytosol)
   Genes: 913091.3.981_10.peg

12. GAR transformylase-T, EC 2.1.2.-
   ATP + Formate + N1-(5-Phospho-D-ribosyl)glycinamide => ADP + N2-Formyl-N1-(5-phospho-D-ribosyl)glycinamide + H+ + phosphate  (cytosol)
   Genes: TW10598_RS12250

13. Insosine Kinase, EC 2.7.1.73
   ATP + Inosine => ADP + H+ + IMP  (cytosol)
   Genes: TW10598_RS04405

Genes: TW10598_RS08615, 913091.3.153_12.peg, 913091.3.1182_22.peg, 913091.3.1183_9.peg, 913091.3.4071_4.peg, 913091.3.954_3.peg, TW10598_RS12250, 913091.3.4403.peg, TW10598_RS04405, 913091.3.154.peg, 913091.3.955_8.peg, 913091.3.981_10.peg, 913091.3.890_5_6.peg